Biosynthesis of cofactors - Geobacillus stearothermophilus (part 1 of 2)
KEGG pathway gse01240
Organism: Geobacillus stearothermophilus (Prokaryotes > Bacteria > Bacilli > Geobacillus)
The steps and any description are KEGG's general ones. This genome's genes are matched to them by orthology.
Class: Pathway map

Cobalamin biosynthesis, cobyrinate a,c-diamide => cobalamin (module M00122, complete in this genome)
1) Cob(II)yrinate a,c diamide => Adenosyl cobyrinate a,c diamide. 2 ATP + 2 Cob(II)yrinate a,c diamide + [Reduced NADPH---hemoprotein reductase] <=> 2 Triphosphate + 2 Adenosyl cobyrinate a,c diamide + [Oxidized NADPH---hemoprotein reductase] (R12184, EC 2.5.1.17). Catalysed by cob(I)alamin adenosyltransferase: GT50_15875; cob(I)alamin adenosyltransferase: GT50_18145.
2) Adenosyl cobyrinate a,c diamide => Adenosyl cobyrinate hexaamide. Adenosyl cobyrinate a,c diamide + 4 L-Glutamine + 4 ATP + 4 H2O <=> Adenosyl cobyrinate hexaamide + 4 L-Glutamate + 4 Orthophosphate + 4 ADP (R05225, EC 6.3.5.10). Catalysed by adenosylcobyric acid synthase: GT50_18165.
3) Adenosyl cobyrinate hexaamide => Adenosyl cobinamide. ATP + Adenosyl cobyrinate hexaamide + (R)-1-Aminopropan-2-ol <=> ADP + Orthophosphate + Adenosyl cobinamide (R07302, EC 6.3.1.10). Catalysed by adenosylcobinamide-phosphate synthase: GT50_15845.
4) Adenosyl cobinamide => Adenosyl cobinamide phosphate. Adenosyl cobinamide + ATP <=> Adenosyl cobinamide phosphate + ADP (R05221, EC 2.7.1.156). Catalysed by adenosylcobinamide kinase / adenosylcobinamide-phosphate guanylyltransferase: GT50_15855, GT50_15870. Alternatively: Adenosyl cobinamide + GTP <=> Adenosyl cobinamide phosphate + GDP (R06558, EC 2.7.1.156). Catalysed by adenosylcobinamide kinase / adenosylcobinamide-phosphate guanylyltransferase: GT50_15855, GT50_15870.
- Alternative to steps 3-4: Adenosyl cobyrinate hexaamide => Adenosyl cobinamide phosphate. Adenosyl cobyrinate hexaamide + D-1-Aminopropan-2-ol O-phosphate + ATP <=> Adenosyl cobinamide phosphate + ADP + Orthophosphate (R06529, EC 6.3.1.10). Catalysed by adenosylcobinamide-phosphate synthase: GT50_15845.
5) Adenosyl cobinamide phosphate => Adenosine-GDP-cobinamide. Adenosyl cobinamide phosphate + GTP <=> Adenosine-GDP-cobinamide + Diphosphate (R05222, EC 2.7.7.62). Catalysed by adenosylcobinamide kinase / adenosylcobinamide-phosphate guanylyltransferase: GT50_15855, GT50_15870.
6) New starting compound: Dimethylbenzimidazole => N1-(5-Phospho-alpha-D-ribosyl)-5,6-dimethylbenzimidazole. Nicotinate D-ribonucleotide + Dimethylbenzimidazole <=> Nicotinate + N1-(5-Phospho-alpha-D-ribosyl)-5,6-dimethylbenzimidazole + H+ (R04148, EC 2.4.2.21). Catalysed by nicotinate-nucleotide--dimethylbenzimidazole phosphoribosyltransferase: GT50_18155.
7) N1-(5-Phospho-alpha-D-ribosyl)-5,6-dimethylbenzimidazole => alpha-Ribazole. N1-(5-Phospho-alpha-D-ribosyl)-5,6-dimethylbenzimidazole + H2O <=> alpha-Ribazole + Orthophosphate (R04594, EC 3.1.3.73). Catalysed by alpha-ribazole phosphatase: GT50_15865.
8) Adenosine-GDP-cobinamide + alpha-Ribazole => Cobamide coenzyme. Cobamide coenzyme + GMP <=> Adenosine-GDP-cobinamide + alpha-Ribazole (R05223, EC 2.7.8.26). Catalysed by adenosylcobinamide-GDP ribazoletransferase: GT50_15860.

Riboflavin biosynthesis, plants and bacteria, GTP => riboflavin/FMN/FAD (module M00125, complete in this genome)
1) GTP => 2,5-Diamino-6-(5-phospho-D-ribosylamino)pyrimidin-4(3H)-one. GTP + 4 H2O <=> Formate + 2,5-Diamino-6-(5-phospho-D-ribosylamino)pyrimidin-4(3H)-one + 2 Orthophosphate (R00425, EC 3.5.4.25). Catalysed by 3,4-dihydroxy 2-butanone 4-phosphate synthase / GTP cyclohydrolase II: GT50_15680.
2) 2,5-Diamino-6-(5-phospho-D-ribosylamino)pyrimidin-4(3H)-one => 5-Amino-6-(5'-phosphoribosylamino)uracil. 2,5-Diamino-6-(5-phospho-D-ribosylamino)pyrimidin-4(3H)-one + H2O <=> 5-Amino-6-(5'-phosphoribosylamino)uracil + Ammonia (R03459, EC 3.5.4.26). Catalysed by diaminohydroxyphosphoribosylaminopyrimidine deaminase / 5-amino-6-(5-phosphoribosylamino)uracil reductase: GT50_15670.
3) 5-Amino-6-(5'-phosphoribosylamino)uracil => 5-Amino-6-(5'-phospho-D-ribitylamino)uracil. 5-Amino-6-(5'-phospho-D-ribitylamino)uracil + NADP+ <=> 5-Amino-6-(5'-phosphoribosylamino)uracil + NADPH + H+ (R03458, EC 1.1.1.193). Catalysed by diaminohydroxyphosphoribosylaminopyrimidine deaminase / 5-amino-6-(5-phosphoribosylamino)uracil reductase: GT50_15670.
4) 5-Amino-6-(5'-phospho-D-ribitylamino)uracil => 5-Amino-6-(1-D-ribitylamino)uracil. 5-Amino-6-(5'-phospho-D-ribitylamino)uracil + H2O <=> 5-Amino-6-(1-D-ribitylamino)uracil + Orthophosphate (R07280, EC 3.1.3.104). Catalysed by 5-amino-6-(5-phospho-D-ribitylamino)uracil phosphatase: GT50_13385.
5) New starting compound: D-Ribulose 5-phosphate => L-3,4-Dihydroxybutan-2-one 4-phosphate. D-Ribulose 5-phosphate <=> L-3,4-Dihydroxybutan-2-one 4-phosphate + Formate (R07281, EC 4.1.99.12). Catalysed by 3,4-dihydroxy 2-butanone 4-phosphate synthase / GTP cyclohydrolase II: GT50_15680.
6) 5-Amino-6-(1-D-ribitylamino)uracil + L-3,4-Dihydroxybutan-2-one 4-phosphate => 6,7-Dimethyl-8-(D-ribityl)lumazine. 5-Amino-6-(1-D-ribitylamino)uracil + L-3,4-Dihydroxybutan-2-one 4-phosphate <=> 6,7-Dimethyl-8-(D-ribityl)lumazine + 2 H2O + Orthophosphate (R04457, EC 2.5.1.78). Catalysed by 6,7-dimethyl-8-ribityllumazine synthase: ribH (GT50_15685).
7) 6,7-Dimethyl-8-(D-ribityl)lumazine => Riboflavin. 2 6,7-Dimethyl-8-(D-ribityl)lumazine <=> Riboflavin + 5-Amino-6-(1-D-ribitylamino)uracil (R00066, EC 2.5.1.9). Catalysed by riboflavin synthase: GT50_15675.
8) Riboflavin => FMN. ATP + Riboflavin <=> ADP + FMN (R00549, EC 2.7.1.26). Catalysed by riboflavin kinase / FMN adenylyltransferase: GT50_02180.
9) FMN => FAD. ATP + FMN <=> Diphosphate + FAD (R00161, EC 2.7.7.2). Catalysed by riboflavin kinase / FMN adenylyltransferase: GT50_02180.

Menaquinone biosynthesis, chorismate (+ polyprenyl-PP) => menaquinol (module M00116, complete in this genome)
1) Chorismate <=> Isochorismate (R01717, EC 5.4.4.2). Catalysed by menaquinone-specific isochorismate synthase: GT50_05960.
2) Isochorismate => 2-Succinyl-5-enolpyruvyl-6-hydroxy-3-cyclohexene-1-carboxylate. Isochorismate + 2-Oxoglutarate <=> 2-Succinyl-5-enolpyruvyl-6-hydroxy-3-cyclohexene-1-carboxylate + CO2 (R08165, EC 2.2.1.9). Catalysed by 2-succinyl-5-enolpyruvyl-6-hydroxy-3-cyclohexene-1-carboxylate synthase: GT50_05955.
3) 2-Succinyl-5-enolpyruvyl-6-hydroxy-3-cyclohexene-1-carboxylate => (1R,6R)-6-Hydroxy-2-succinylcyclohexa-2,4-diene-1-carboxylate. 2-Succinyl-5-enolpyruvyl-6-hydroxy-3-cyclohexene-1-carboxylate <=> (1R,6R)-6-Hydroxy-2-succinylcyclohexa-2,4-diene-1-carboxylate + Pyruvate (R08166, EC 4.2.99.20). Catalysed by 2-succinyl-6-hydroxy-2,4-cyclohexadiene-1-carboxylate synthase: GT50_05950.
4) (1R,6R)-6-Hydroxy-2-succinylcyclohexa-2,4-diene-1-carboxylate => 2-Succinylbenzoate. 2-Succinylbenzoate + H2O <=> (1R,6R)-6-Hydroxy-2-succinylcyclohexa-2,4-diene-1-carboxylate (R04031, EC 4.2.1.113). Catalysed by o-succinylbenzoate synthase: GT50_14275.
5) 2-Succinylbenzoate => 2-Succinylbenzoyl-CoA. ATP + 2-Succinylbenzoate + CoA <=> AMP + Diphosphate + 2-Succinylbenzoyl-CoA (R04030, EC 6.2.1.26). Catalysed by o-succinylbenzoate---CoA ligase: GT50_05940.
6) 2-Succinylbenzoyl-CoA => 1,4-Dihydroxy-2-naphthoyl-CoA. 2-Succinylbenzoyl-CoA <=> 1,4-Dihydroxy-2-naphthoyl-CoA + H2O (R07263, EC 4.1.3.36). Catalysed by naphthoate synthase: GT50_05945.
7) 1,4-Dihydroxy-2-naphthoyl-CoA => 1,4-Dihydroxy-2-naphthoate. 1,4-Dihydroxy-2-naphthoyl-CoA + H2O <=> 1,4-Dihydroxy-2-naphthoate + CoA (R07262, EC 3.1.2.28). Catalysed by 1,4-dihydroxy-2-naphthoyl-CoA hydrolase: GT50_19110.
8) 1,4-Dihydroxy-2-naphthoate + all-trans-Polyprenyl diphosphate => Demethylmenaquinol. all-trans-Polyprenyl diphosphate + 1,4-Dihydroxy-2-naphthoate <=> Demethylmenaquinol + Diphosphate + CO2 (R10757, EC 2.5.1.74). Catalysed by 1,4-dihydroxy-2-naphthoate polyprenyltransferase: GT50_05965.
9) Demethylmenaquinol => Menaquinol. Demethylmenaquinol + S-Adenosyl-L-methionine <=> Menaquinol + S-Adenosyl-L-homocysteine (R09736, EC 2.1.1.163). Catalysed by demethylmenaquinone methyltransferase / 2-methoxy-6-polyprenyl-1,4-benzoquinol methylase: GT50_16130.

Heme biosynthesis, bacteria, glutamyl-tRNA => coproporphyrin III => heme (module M00926, complete in this genome)
1) L-Glutamyl-tRNA(Glu) => (S)-4-Amino-5-oxopentanoate. L-Glutamyl-tRNA(Glu) + NADPH + H+ <=> (S)-4-Amino-5-oxopentanoate + tRNA(Glu) + NADP+ (R04109, EC 1.2.1.70). Catalysed by glutamyl-tRNA reductase: GT50_04685.
2) (S)-4-Amino-5-oxopentanoate => 5-Aminolevulinate. 5-Aminolevulinate <=> (S)-4-Amino-5-oxopentanoate (R02272, EC 5.4.3.8). Catalysed by glutamate-1-semialdehyde 2,1-aminomutase: GT50_02825, GT50_04660, GT50_12205.
3) 5-Aminolevulinate => Porphobilinogen. 2 5-Aminolevulinate <=> Porphobilinogen + 2 H2O (R00036, EC 4.2.1.24). Catalysed by porphobilinogen synthase: GT50_04665.
4) Porphobilinogen => Hydroxymethylbilane. 4 Porphobilinogen + H2O <=> Hydroxymethylbilane + 4 Ammonia (R00084, EC 2.5.1.61). Catalysed by hydroxymethylbilane synthase: GT50_04675.
5) Hydroxymethylbilane => Uroporphyrinogen III. Hydroxymethylbilane <=> Uroporphyrinogen III + H2O (R03165, EC 4.2.1.75). Catalysed by uroporphyrinogen-III synthase: GT50_04670, GT50_18460.
6) Uroporphyrinogen III => Coproporphyrinogen III. Uroporphyrinogen III <=> Coproporphyrinogen III + 4 CO2 (R03197, EC 4.1.1.37). Catalysed by uroporphyrinogen decarboxylase: GT50_12905.
7) Coproporphyrinogen III => Coproporphyrin III. Coproporphyrinogen III + 3 Oxygen <=> Coproporphyrin III + 3 Hydrogen peroxide (R04178, EC 1.3.3.15). Catalysed by protoporphyrinogen/coproporphyrinogen III oxidase: GT50_12915.
8) Coproporphyrin III => Fe-coproporphyrin III. Fe-coproporphyrin III + 2 H+ <=> Coproporphyrin III + Fe2+ (R11329, EC 4.99.1.9). Catalysed by protoporphyrin/coproporphyrin ferrochelatase: GT50_12910.
9) Fe-coproporphyrin III => Heme. Fe-coproporphyrin III + 2 Hydrogen peroxide <=> Heme + 2 CO2 + 4 H2O (R11522, EC 1.3.98.5). Catalysed by hydrogen peroxide-dependent heme synthase: GT50_08830.

Siroheme biosynthesis, glutamyl-tRNA => siroheme (module M00846, complete in this genome)
1) L-Glutamyl-tRNA(Glu) => (S)-4-Amino-5-oxopentanoate. Reaction R04109 (GT50_04685), as in step 1 of module M00926.
2) (S)-4-Amino-5-oxopentanoate => 5-Aminolevulinate. Reaction R02272 (GT50_02825, GT50_04660, GT50_12205), as in step 2 of module M00926.
3) 5-Aminolevulinate => Porphobilinogen. Reaction R00036 (GT50_04665), as in step 3 of module M00926.
4) Porphobilinogen => Hydroxymethylbilane. Reaction R00084 (GT50_04675), as in step 4 of module M00926.
5) Hydroxymethylbilane => Uroporphyrinogen III. Reaction R03165 (GT50_04670, GT50_18460), as in step 5 of module M00926.
6) Uroporphyrinogen III => Precorrin 2. 2 S-Adenosyl-L-methionine + Uroporphyrinogen III <=> 2 S-Adenosyl-L-homocysteine + Precorrin 2 (R03194, EC 2.1.1.107). Catalysed by uroporphyrin-III C-methyltransferase: GT50_11855, GT50_18150.
7) Precorrin 2 => Sirohydrochlorin. Precorrin 2 + NAD+ <=> Sirohydrochlorin + NADH + H+ (R03947, EC 1.3.1.76). Catalysed by precorrin-2 dehydrogenase: GT50_11820.
8) Sirohydrochlorin => Siroheme. Siroheme + 2 H+ <=> Fe2+ + Sirohydrochlorin (R02864, EC 4.99.1.4). Catalysed by sirohydrochlorin ferrochelatase: GT50_11850.

Tetrahydrofolate biosynthesis, GTP => THF (module M00126, complete in this genome)
1) GTP => Formamidopyrimidine nucleoside triphosphate. GTP + H2O <=> Formamidopyrimidine nucleoside triphosphate (R00428, EC 3.5.4.16). Catalysed by GTP cyclohydrolase IA: GT50_16115.
2) Formamidopyrimidine nucleoside triphosphate => 2,5-Diaminopyrimidine nucleoside triphosphate. Formamidopyrimidine nucleoside triphosphate + H2O <=> 2,5-Diaminopyrimidine nucleoside triphosphate + Formate (R05046, EC 3.5.4.16). Catalysed by GTP cyclohydrolase IA: GT50_16115.
3) 2,5-Diaminopyrimidine nucleoside triphosphate <=> 2,5-Diamino-6-(5'-triphosphoryl-3',4'-trihydroxy-2'-oxopentyl)-amino-4-oxopyrimidine (R05048, EC 3.5.4.16). Catalysed by GTP cyclohydrolase IA: GT50_16115.
4) 2,5-Diamino-6-(5'-triphosphoryl-3',4'-trihydroxy-2'-oxopentyl)-amino-4-oxopyrimidine => 7,8-Dihydroneopterin 3'-triphosphate. 7,8-Dihydroneopterin 3'-triphosphate + H2O <=> 2,5-Diamino-6-(5'-triphosphoryl-3',4'-trihydroxy-2'-oxopentyl)-amino-4-oxopyrimidine (R04639, EC 3.5.4.16). Catalysed by GTP cyclohydrolase IA: GT50_16115.
5) 7,8-Dihydroneopterin 3'-triphosphate => Dihydroneopterin phosphate. Reaction R04638. No gene is listed for this step.
6) Dihydroneopterin phosphate => 7,8-Dihydroneopterin. Reaction R04621. No gene is listed for this step.
- Alternative to steps 5-6: 7,8-Dihydroneopterin 3'-triphosphate => 7,8-Dihydroneopterin. 7,8-Dihydroneopterin 3'-triphosphate + 3 H2O <=> 7,8-Dihydroneopterin + 3 Orthophosphate (R04620, EC 3.1.3.1). Catalysed by alkaline phosphatase: GT50_04980.
7) 7,8-Dihydroneopterin => 6-(Hydroxymethyl)-7,8-dihydropterin. 7,8-Dihydroneopterin <=> Glycolaldehyde + 6-(Hydroxymethyl)-7,8-dihydropterin (R03504, EC 4.1.2.25). Catalysed by 7,8-dihydroneopterin aldolase/epimerase/oxygenase: GT50_09755.
8) 6-(Hydroxymethyl)-7,8-dihydropterin => 6-Hydroxymethyl-7,8-dihydropterin diphosphate. ATP + 6-(Hydroxymethyl)-7,8-dihydropterin <=> AMP + 6-Hydroxymethyl-7,8-dihydropterin diphosphate (R03503, EC 2.7.6.3). Catalysed by 2-amino-4-hydroxy-6-hydroxymethyldihydropteridine diphosphokinase: GT50_09760.
9) From the product of step 7: 6-(Hydroxymethyl)-7,8-dihydropterin => Dihydropteroate. 6-(Hydroxymethyl)-7,8-dihydropterin + 4-Aminobenzoate <=> Dihydropteroate + H2O (R03066, EC 2.5.1.15). Catalysed by dihydropteroate synthase: GT50_09750.
10) From the product of step 8: 6-Hydroxymethyl-7,8-dihydropterin diphosphate => Dihydropteroate. 6-Hydroxymethyl-7,8-dihydropterin diphosphate + 4-Aminobenzoate <=> Diphosphate + Dihydropteroate (R03067, EC 2.5.1.15). Catalysed by dihydropteroate synthase: GT50_09750.
11) Dihydropteroate => Dihydrofolate. ATP + Dihydropteroate + L-Glutamate <=> ADP + Orthophosphate + Dihydrofolate (R02237, EC 6.3.2.12, 6.3.2.17). Catalysed by dihydrofolate synthase / folylpolyglutamate synthase: GT50_04630.
12) Dihydrofolate <=> Tetrahydrofolate. Tetrahydrofolate + NAD+ <=> Dihydrofolate + NADH + H+ (R00936, EC 1.5.1.3). Catalysed by dihydrofolate reductase: GT50_18060. Alternatively: Tetrahydrofolate + NADP+ <=> Dihydrofolate + NADPH + H+ (R00939, EC 1.5.1.3). Catalysed by dihydrofolate reductase: GT50_18060.

Pyrimidine ribonucleotide biosynthesis, UMP => UDP/UTP,CDP/CTP (module M00052, complete in this genome)
1) UMP <=> UDP. ATP + UMP <=> ADP + UDP (R00158, EC 2.7.4.22). Catalysed by uridylate kinase: pyrH (GT50_02260).
2) UDP <=> UTP. ATP + UDP <=> ADP + UTP (R00156, EC 2.7.4.6). Catalysed by nucleoside-diphosphate kinase: GT50_16140.
3) UTP => CTP. ATP + UTP + Ammonia <=> ADP + Orthophosphate + CTP (R00571, EC 6.3.4.2). Catalysed by CTP synthase: GT50_08690. Alternatively: ATP + UTP + L-Glutamine + H2O <=> ADP + Orthophosphate + CTP + L-Glutamate (R00573, EC 6.3.4.2). Catalysed by CTP synthase: GT50_08690.
4) CTP <=> CDP. ATP + CDP <=> ADP + CTP (R00570, EC 2.7.4.6). Catalysed by nucleoside-diphosphate kinase: GT50_16140.

NAD biosynthesis, aspartate => quinolinate => NAD (module M00115, complete in this genome)
1) L-Aspartate => Iminoaspartate. L-Aspartate + Oxygen <=> Iminoaspartate + Hydrogen peroxide (R00481, EC 1.4.3.16). Catalysed by L-aspartate oxidase: GT50_04435.
2) Iminoaspartate => Quinolinate. Quinolinate + 2 H2O + Orthophosphate <=> Iminoaspartate + Glycerone phosphate (R04292, EC 2.5.1.72). Catalysed by quinolinate synthase: GT50_04425.
3) Quinolinate => Nicotinate D-ribonucleotide. Nicotinate D-ribonucleotide + Diphosphate + CO2 <=> Quinolinate + 5-Phospho-alpha-D-ribose 1-diphosphate (R03348, EC 2.4.2.19). Catalysed by nicotinate-nucleotide pyrophosphorylase (carboxylating): GT50_04430.
4) Nicotinate D-ribonucleotide => Deamino-NAD+. ATP + Nicotinate D-ribonucleotide <=> Diphosphate + Deamino-NAD+ (R03005, EC 2.7.7.18). Catalysed by nicotinate-nucleotide adenylyltransferase: GT50_04025.
5) Deamino-NAD+ => NAD+. ATP + Deamino-NAD+ + Ammonia <=> AMP + Diphosphate + NAD+ (R00189, EC 6.3.1.5). Catalysed by NAD+ synthase: GT50_04410.

Pantothenate biosynthesis, valine/L-aspartate => pantothenate (module M00119, complete in this genome)
1) L-Valine <=> 3-Methyl-2-oxobutanoic acid. L-Valine + 2-Oxoglutarate <=> 3-Methyl-2-oxobutanoic acid + L-Glutamate (R01214, EC 2.6.1.42). Catalysed by branched-chain amino acid aminotransferase: GT50_04775.
2) 3-Methyl-2-oxobutanoic acid => 2-Dehydropantoate. 5,10-Methylenetetrahydrofolate + 3-Methyl-2-oxobutanoic acid + H2O <=> Tetrahydrofolate + 2-Dehydropantoate (R01226, EC 2.1.2.11). Catalysed by 3-methyl-2-oxobutanoate hydroxymethyltransferase: GT50_16305.
3) 2-Dehydropantoate => (R)-Pantoate. (R)-Pantoate + NADP+ <=> 2-Dehydropantoate + NADPH + H+ (R02472, EC 1.1.1.169). Catalysed by 2-dehydropantoate 2-reductase: GT50_03075, GT50_12580.
4) New starting compound: L-Aspartate => beta-Alanine. L-Aspartate <=> beta-Alanine + CO2 (R00489, EC 4.1.1.11). Catalysed by aspartate 1-decarboxylase: GT50_16315.
5) (R)-Pantoate + beta-Alanine => Pantothenate. ATP + (R)-Pantoate + beta-Alanine <=> AMP + Diphosphate + Pantothenate (R02473, EC 6.3.2.1). Catalysed by pantoate--beta-alanine ligase: GT50_16310.

Coenzyme A biosynthesis, pantothenate => CoA (module M00120, complete in this genome)
1) Pantothenate => D-4'-Phosphopantothenate. ATP + Pantothenate <=> ADP + D-4'-Phosphopantothenate (R03018, EC 2.7.1.33). Catalysed by type III pantothenate kinase: GT50_09720.
2) D-4'-Phosphopantothenate => (R)-4'-Phosphopantothenoyl-L-cysteine. CTP + D-4'-Phosphopantothenate + L-Cysteine <=> CMP + Diphosphate + (R)-4'-Phosphopantothenoyl-L-cysteine (R04231, EC 6.3.2.5). Catalysed by phosphopantothenoylcysteine decarboxylase / phosphopantothenate---cysteine ligase: GT50_02685.
3) (R)-4'-Phosphopantothenoyl-L-cysteine => Pantetheine 4'-phosphate. (R)-4'-Phosphopantothenoyl-L-cysteine <=> Pantetheine 4'-phosphate + CO2 (R03269, EC 4.1.1.36). Catalysed by phosphopantothenoylcysteine decarboxylase / phosphopantothenate---cysteine ligase: GT50_02685.
4) Pantetheine 4'-phosphate => Dephospho-CoA. ATP + Pantetheine 4'-phosphate <=> Diphosphate + Dephospho-CoA (R03035, EC 2.7.7.3). Catalysed by pantetheine-phosphate adenylyltransferase: coaD (GT50_03125).
5) Dephospho-CoA => CoA. ATP + Dephospho-CoA <=> ADP + CoA (R00130, EC 2.7.1.24). Catalysed by dephospho-CoA kinase: GT50_05125.

Biotin biosynthesis, pimeloyl-ACP/CoA => biotin (module M00123, complete in this genome)
1) Pimeloyl-[acyl-carrier protein] => 8-Amino-7-oxononanoate. Pimeloyl-[acyl-carrier protein] + L-Alanine <=> 8-Amino-7-oxononanoate + Acyl-carrier protein + CO2 (R10124, EC 2.3.1.47). Catalysed by 8-amino-7-oxononanoate synthase: GT50_16655.
2) New starting compound: Pimeloyl-CoA => 8-Amino-7-oxononanoate. Pimeloyl-CoA + L-Alanine <=> 8-Amino-7-oxononanoate + CoA + CO2 (R03210, EC 2.3.1.47). Catalysed by 8-amino-7-oxononanoate synthase: GT50_16655.
3) 8-Amino-7-oxononanoate => 7,8-Diaminononanoate. S-Adenosyl-L-methionine + 8-Amino-7-oxononanoate <=> S-Adenosyl-4-methylthio-2-oxobutanoate + 7,8-Diaminononanoate (R03231, EC 2.6.1.62). Catalysed by adenosylmethionine---8-amino-7-oxononanoate aminotransferase: GT50_06780.
4) 7,8-Diaminononanoate => Dethiobiotin. ATP + 7,8-Diaminononanoate + CO2 <=> ADP + Orthophosphate + Dethiobiotin (R03182, EC 6.3.3.3). Catalysed by dethiobiotin synthetase: GT50_06785.
5) Dethiobiotin => Biotin. Dethiobiotin + Sulfur donor + 2 S-Adenosyl-L-methionine + 2 e- + 2 H+ <=> Biotin + 2 L-Methionine + 2 5'-Deoxyadenosine (R01078, EC 2.8.1.6). Catalysed by biotin synthase: GT50_19075.

Molybdenum cofactor biosynthesis, GTP => molybdenum cofactor (module M00880, complete in this genome)
1) GTP => (8S)-3',8-Cyclo-7,8-dihydroguanosine 5'-triphosphate. GTP + S-Adenosyl-L-methionine + Reduced acceptor <=> (8S)-3',8-Cyclo-7,8-dihydroguanosine 5'-triphosphate + 5'-Deoxyadenosine + L-Methionine + Acceptor (R09394, EC 4.1.99.22). Catalysed by GTP 3',8-cyclase: GT50_13575.
2) (8S)-3',8-Cyclo-7,8-dihydroguanosine 5'-triphosphate => Precursor Z. (8S)-3',8-Cyclo-7,8-dihydroguanosine 5'-triphosphate + H2O <=> Precursor Z + Diphosphate (R11372, EC 4.6.1.17). Catalysed by cyclic pyranopterin monophosphate synthase: GT50_10790.
3) Precursor Z => Molybdopterin. Precursor Z + 2 Thiocarboxy-[sulfur-carrier protein] <=> Molybdopterin + 2 Sulfur-carrier protein (R09395, EC 2.8.1.12). Catalysed by molybdopterin synthase catalytic subunit: GT50_13595.
4) Molybdopterin => Adenylated molybdopterin. ATP + Molybdopterin <=> Diphosphate + Adenylated molybdopterin (R09726, EC 2.7.7.75). Catalysed by molybdopterin adenylyltransferase: GT50_05330.
5) Adenylated molybdopterin => Molybdoenzyme molybdenum cofactor. Adenylated molybdopterin + Molybdate <=> Molybdoenzyme molybdenum cofactor + AMP + H2O (R09735, EC 2.10.1.1). Catalysed by molybdopterin molybdotransferase: GT50_13585.

Adenine ribonucleotide biosynthesis, IMP => ADP,ATP (module M00049, complete in this genome)
1) IMP => N6-(1,2-Dicarboxyethyl)-AMP. GTP + IMP + L-Aspartate <=> GDP + Orthophosphate + N6-(1,2-Dicarboxyethyl)-AMP (R01135, EC 6.3.4.4). Catalysed by adenylosuccinate synthase: GT50_09155.
2) N6-(1,2-Dicarboxyethyl)-AMP => AMP. N6-(1,2-Dicarboxyethyl)-AMP <=> Fumarate + AMP (R01083, EC 4.3.2.2). Catalysed by adenylosuccinate lyase: GT50_10950.
3) AMP => ADP. ATP + AMP <=> 2 ADP (R00127, EC 2.7.4.3). Catalysed by adenylate kinase: GT50_10130.
4) ADP => ATP. ATP + NDP <=> ADP + Nucleoside triphosphate (R00331, EC 2.7.4.6). Catalysed by nucleoside-diphosphate kinase: GT50_16140.

Lipoic acid biosynthesis, animals and bacteria, octanoyl-ACP => dihydrolipoyl-H => dihydrolipoyl-E2 (module M00883, complete in this genome)
1) Octanoyl-[acp] => [Glycine cleavage system H]-N6-octanoyl-L-lysine. Octanoyl-[acp] + Glycine cleavage system H <=> [Glycine cleavage system H]-N6-octanoyl-L-lysine + Acyl-carrier protein (R12428, EC 2.3.1.181). Catalysed by lipoyl(octanoyl) transferase: GT50_14780.
2) [Glycine cleavage system H]-N6-octanoyl-L-lysine => Dihydrolipoylprotein. [Glycine cleavage system H]-N6-octanoyl-L-lysine + [Fe-S] cluster scaffold protein carrying a [4Fe-4S]2+ cluster + 2 S-Adenosyl-L-methionine + 2 Reduced [2Fe-2S] ferredoxin + 8 H+ <=> Dihydrolipoylprotein + [Fe-S] cluster scaffold protein + 2 Hydrogen sulfide + 4 Fe2+ + 2 L-Methionine + 2 5'-Deoxyadenosine + 2 Oxidized [2Fe-2S] ferredoxin (R12424, EC 2.8.1.8). Catalysed by lipoyl synthase: GT50_06535.
3) Dihydrolipoylprotein => Enzyme N6-(dihydrolipoyl)lysine. Dihydrolipoylprotein + Lipoyl-carrier protein E2 <=> Glycine cleavage system H + Enzyme N6-(dihydrolipoyl)lysine (R12432, EC 2.3.1.204). Catalysed by lipoyl-[GcvH]:protein N-lipoyltransferase: GT50_08820.

Cobalamin biosynthesis, anaerobic, uroporphyrinogen III => sirohydrochlorin => cobyrinate a,c-diamide (module M00924, partly present)
1) Uroporphyrinogen III => Precorrin 2. Reaction R03194 (GT50_11855, GT50_18150), as in step 6 of module M00846.
2) Precorrin 2 => Sirohydrochlorin. Reaction R03947 (GT50_11820), as in step 7 of module M00846.
3) Sirohydrochlorin => Cobalt-sirohydrochlorin. Sirohydrochlorin + Cobalt ion <=> Cobalt-sirohydrochlorin + 2 H+ (R05807, EC 4.99.1.3). Catalysed by sirohydrochlorin cobaltochelatase: GT50_18210.
4) Cobalt-sirohydrochlorin => Cobalt-factor III. Cobalt-sirohydrochlorin + S-Adenosyl-L-methionine <=> Cobalt-factor III + S-Adenosyl-L-homocysteine (R05808, EC 2.1.1.151). Catalysed by precorrin-2/cobalt-factor-2 C20-methyltransferase: GT50_18185.
5) Cobalt-factor III => Cobalt-precorrin 4. S-Adenosyl-L-methionine + Cobalt-factor III + Reduced acceptor <=> S-Adenosyl-L-homocysteine + Cobalt-precorrin 4 + Acceptor (R11580, EC 2.1.1.272). Catalysed by cobalt-factor III methyltransferase: GT50_18215.
